One subsystem of Path2Models BMID000000142139, a genome-scale metabolic model of Cronobacter sakazakii SP291: 28 reactions and 32 genes.
The model assigns no subsystems; reactions are grouped by the KEGG pathway of their KEGG reaction, so a group may be only a fragment of its pathway. Arrows are two-way because the pipeline did not curate directions.

- D-fructofuranose 1,6-bisphosphate(4-) <=> D-glyceraldehyde 3-phosphate + glycerone phosphate in the intracellular. D-fructose-1,6-bisphosphate D-glyceraldehyde-3-phosphate-lyase (glycerone-phosphate-forming) (EC 4.1.2.13), encoded by CSSP291_02105 or CSSP291_05410.
- pyruvate + D-glyceraldehyde 3-phosphate <=> 2-dehydro-3-deoxy-6-phosphonato-D-gluconate(3-) in the intracellular. 2-dehydro-3-deoxy-D-gluconate-6-phosphate D-glyceraldehyde-3-phosphate-lyase (EC 4.1.2.-, 4.1.2.14), encoded by CSSP291_06815.
- H(+) + 2-dehydro-3-deoxy-6-phosphonato-D-gluconate(3-) + ADP <=> ATP + 2-dehydro-3-deoxy-D-gluconate in the intracellular. ATP:2-dehydro-3-deoxy-D-gluconate 6-phosphotransferase (EC 2.7.1.45), encoded by CSSP291_19355 or CSSP291_19515.
- H2O + 2-dehydro-3-deoxy-6-phosphonato-D-gluconate(3-) <=> 6-phosphonatooxy-D-gluconate in the intracellular. 6-Phospho-D-gluconate hydro-lyase(2-dehydro-3-deoxy-6-phospho-D-gluconate-forming) (EC 4.2.1.12), encoded by CSSP291_06810.
- CO(2) + D-ribulose 5-phosphate(2-) + NADPH <=> 6-phosphonatooxy-D-gluconate + NADP(+) in the intracellular. 6-phospho-D-gluconate:NADP+ 2-oxidoreductase (decarboxylating) (EC 1.1.1.-, 1.1.1.44), encoded by CSSP291_05660.
- H2O + 6-O-phosphono-D-glucono-1,5-lactone <=> H(+) + 6-phosphonatooxy-D-gluconate in the intracellular. 6-Phospho-D-glucono-1,5-lactone lactonohydrolase (EC 3.1.1.31), encoded by CSSP291_12215.
- H(+) + 6-phosphonatooxy-D-gluconate + ADP <=> ATP + D-gluconate in the intracellular. ATP:D-Gluconate 6-phosphotransferase (EC 2.7.1.12), encoded by CSSP291_19815.
- H(+) + 2-dehydro-D-gluconate + NADPH <=> D-gluconate + NADP(+) in the intracellular. D-gluconate:NADP+ 2-oxidoreductase (EC 1.1.1.215), encoded by CSSP291_19345.
- H(+) + D-gluconate + FAD <=> H(+) + FADH2 + 2-dehydro-D-gluconate in the intracellular. D-Gluconate:(acceptor) 2-oxidoreductase (EC 1.1.99.3), encoded by CSSP291_19345.
- H(+) + 6-O-phosphono-D-glucono-1,5-lactone + NADPH <=> NADP(+) + beta-D-glucose 6-phosphate(2-) in the intracellular. D-glucose-6-phosphate:NADP+ 1-oxidoreductase (EC 1.1.1.49), encoded by CSSP291_06805.
- alpha-D-glucose 6-phosphate(2-) <=> beta-D-glucose 6-phosphate(2-) in the intracellular. alpha-D-Glucose 6-phosphate ketol-isomerase (EC 5.1.3.15, 5.3.1.9), encoded by CSSP291_00310 or CSSP291_10300.
- D-glyceraldehyde 3-phosphate + acetaldehyde <=> 2-deoxy-D-ribofuranose 5-phosphate(2-) in the intracellular. 2-deoxy-D-ribose-5-phosphate acetaldehyde-lyase (D-glyceraldehyde-3-phosphate-forming) (EC 4.1.2.4), encoded by CSSP291_15600.
- H(+) + 2-deoxy-D-ribofuranose 5-phosphate(2-) + ADP <=> ATP + Deoxyribose in the intracellular. R02750 (EC 2.7.1.15), encoded by CSSP291_18665.
- 2-deoxy-alpha-D-ribose 1-phosphate(2-) <=> 2-deoxy-D-ribofuranose 5-phosphate(2-) in the intracellular. 2-deoxy-D-ribose 1-phosphate 1,5-phosphomutase (EC 5.4.2.7), encoded by CSSP291_15590.
- sedoheptulose 7-phosphate(2-) + D-glyceraldehyde 3-phosphate <=> D-xylulose 5-phosphate(2-) + D-ribose 5-phosphate in the intracellular. Sedoheptulose-7-phosphate:D-glyceraldehyde-3-phosphate glycolaldehyde transferase (EC 2.2.1.1), encoded by CSSP291_02085 or CSSP291_03865 or CSSP291_06365 or CSSP291_06370.
- H(+) + AMP + 5-phosphoribosyl diphosphate <=> ATP + D-ribose 5-phosphate in the intracellular. ATP:D-ribose-5-phosphate diphosphotransferase (EC 2.7.6.1), encoded by CSSP291_07280 or CSSP291_20190.
- alpha-D-ribose 1-phosphate(2-) <=> D-ribose 5-phosphate in the intracellular. D-Ribose 1,5-phosphomutase (EC 5.4.2.2, 5.4.2.7), encoded by CSSP291_15590 or CSSP291_12525.
- H(+) + ADP + D-ribose 5-phosphate <=> ATP + beta-D-ribose in the intracellular. ATP:D-ribose 5-phosphotransferase (EC 2.7.1.15), encoded by CSSP291_18665.
- D-ribulose 5-phosphate(2-) <=> D-ribose 5-phosphate in the intracellular. D-ribose-5-phosphate aldose-ketose-isomerase (EC 5.3.1.20, 5.3.1.6), encoded by CSSP291_02130.
- D-xylulose 5-phosphate(2-) <=> D-ribulose 5-phosphate(2-) in the intracellular. D-Ribulose-5-phosphate 3-epimerase (EC 5.1.3.1), encoded by CSSP291_20065.
- D-xylulose 5-phosphate(2-) + D-erythrose 4-phosphate(2-) <=> D-glyceraldehyde 3-phosphate + beta-D-fructofuranose 6-phosphate(2-) in the intracellular. D-Fructose 6-phosphate:D-glyceraldehyde-3-phosphate glycolaldehyde transferase (EC 2.2.1.1), encoded by CSSP291_02085 or CSSP291_03865 or CSSP291_06365 or CSSP291_06370.
- D-erythrose 4-phosphate(2-) + beta-D-fructofuranose 6-phosphate(2-) <=> sedoheptulose 7-phosphate(2-) + D-glyceraldehyde 3-phosphate in the intracellular. sedoheptulose-7-phosphate:D-glyceraldehyde-3-phosphate glyceronetransferase (EC 2.2.1.2), encoded by CSSP291_03870 or CSSP291_15410.
- H(+) + D-fructofuranose 1,6-bisphosphate(4-) + ADP <=> ATP + beta-D-fructofuranose 6-phosphate(2-) in the intracellular. ATP:D-fructose-6-phosphate 1-phosphotransferase (EC 2.7.1.11), encoded by CSSP291_10135 or CSSP291_19120 or CSSP291_01110 or CSSP291_17935.
- H2O + D-fructofuranose 1,6-bisphosphate(4-) <=> beta-D-fructofuranose 6-phosphate(2-) + phosphate in the intracellular. D-Fructose-1,6-bisphosphate 1-phosphohydrolase (EC 3.1.3.11), encoded by CSSP291_01110 or CSSP291_17935 or CSSP291_10135 or CSSP291_19120.
- beta-D-fructofuranose 6-phosphate(2-) <=> alpha-D-glucose 6-phosphate(2-) in the intracellular. alpha-D-Glucose 6-phosphate ketol-isomerase (EC 5.3.1.9), encoded by CSSP291_00310.
- H(+) + AMP + D-fructofuranose 1,6-bisphosphate(4-) <=> ADP + beta-D-fructofuranose 6-phosphate(2-) in the intracellular. ADP:D-fructose-6-phosphate 1-phosphotransferase (EC 2.7.1.146), encoded by CSSP291_01110 or CSSP291_10135 or CSSP291_17935 or CSSP291_19120.
- D-glucono-1,5-lactone + Ubiquinol <=> D-glucopyranose + Ubiquinone in the intracellular. D-glucose:ubiquinone oxidoreductase (EC 1.1.5.2), encoded by CSSP291_14845.
- AH2 + D-glucono-1,5-lactone <=> D-glucopyranose + an oxidized electron acceptor in the intracellular. D-glucose:acceptor 1-oxidoreductase (EC 1.1.99.10, 1.1.99.35), encoded by CSSP291_14845.

Subsystem: Pentose phosphate pathway